One subsystem of AGORA2 Campylobacter jejuni subsp jejuni 53161, a genome-scale metabolic model of Campylobacter jejuni subsp jejuni 53161, version 2.01: 11 reactions and 13 genes.

reaction | equation | compartment | EC | gene rule | PMID
adenylsuccinate lyase | N6-(1,2-Dicarboxyethyl)-AMP ⇌ AMP + Fumarate | cytosol | 4.3.2.2 | (CJE14_RS02810 or WP_002886508.1 or WP_002852998.1) or (WP_002852998.1 or WP_002886508.1 or CJE14_RS02810) | -
adenylosuccinate lyase | (S)-2-[5-Amino-1-(5-phospho-D-ribosyl)imidazole-4-carboxamido]succinate ⇌ 5-Amino-1-(5-Phospho-D-ribosyl)imidazole-4-carboxamide + Fumarate | cytosol | 4.3.2.2 | (WP_002852998.1 or WP_002886508.1 or CJE14_RS02810) or (WP_002852998.1 or WP_002886508.1 or CJE14_RS02810) | -
Phosphoribosylaminoimidazolecarboxamide Formyltransferase | 10-Formyltetrahydrofolate + 5-Amino-1-(5-Phospho-D-ribosyl)imidazole-4-carboxamide ⇌ 5-Formamido-1-(5-phospho-D-ribosyl)imidazole-4-carboxamide + 5,6,7,8-Tetrahydrofolate | cytosol | 2.1.2.3 | 889220.3.440_12.peg | -
IMP Cyclohydrolase | Water + IMP ⇌ 5-Formamido-1-(5-phospho-D-ribosyl)imidazole-4-carboxamide | cytosol | 2.1.2.3, 3.5.4.10 | 889220.3.440_12.peg | -
Glutamine Phosphoribosyldiphosphate Amidotransferase | L-glutamine + Water + 5-Phospho-alpha-D-ribose 1-diphosphate → L-glutamate + Diphosphate + 5-Phospho-beta-D-ribosylamine | cytosol | 2.4.2.14 | 889220.3.927.peg | -
phosphoribosylglycinamide synthetase | ATP + Glycine + 5-Phospho-beta-D-ribosylamine → ADP + N1-(5-Phospho-D-ribosyl)glycinamide + proton + hydrogenphosphate | cytosol | 6.3.4.13 | 889220.3.95.peg | -
phosphoribosylglycinamide formyltransferase, irreversible | 10-Formyltetrahydrofolate + N1-(5-Phospho-D-ribosyl)glycinamide → N2-Formyl-N1-(5-phospho-D-ribosyl)glycinamide + proton + 5,6,7,8-Tetrahydrofolate | cytosol | 2.1.2.2 | 889220.3.918_3.peg | -
Phosphoribosylformylglycinamidine Synthase | ATP + N2-Formyl-N1-(5-phospho-D-ribosyl)glycinamide + L-glutamine + Water → ADP + 2-(Formamido)-N1-(5-phospho-D-ribosyl)acetamidine + L-glutamate + proton + hydrogenphosphate | cytosol | 6.3.5.3 | 889220.3.358_7.peg or 889220.3.359_6.peg or 889220.3.442_5.peg | -
phosphoribosylaminoimidazole synthase | ATP + 2-(Formamido)-N1-(5-phospho-D-ribosyl)acetamidine → ADP + 5-amino-1-(5-phospho-D-ribosyl)imidazole + 2 proton + hydrogenphosphate | cytosol | 6.3.3.1 | 889220.3.1153_8.peg | -
Phosphoribosylaminoimidazole carboxylase | 5-amino-1-(5-phospho-D-ribosyl)imidazole + ATP + Bicarbonate → 5-amino-1-(5-phospho-D-ribosyl)imidazole-4-carboxylate + ADP + proton + hydrogenphosphate | cytosol | 4.1.1.21 | 889220.3.772_22.peg | -
phosphoribosylaminoimidazolesuccinocarboxamide synthase | 5-amino-1-(5-phospho-D-ribosyl)imidazole-4-carboxylate + L-aspartate + ATP → (S)-2-[5-Amino-1-(5-phospho-D-ribosyl)imidazole-4-carboxamido]succinate + ADP + proton + hydrogenphosphate | cytosol | 6.3.2.6 | 889220.3.357_10.peg | -

Genes: CJE14_RS02810, WP_002886508.1, WP_002852998.1, 889220.3.440_12.peg, 889220.3.772_22.peg, 889220.3.918_3.peg, 889220.3.927.peg, 889220.3.95.peg, 889220.3.1153_8.peg, 889220.3.357_10.peg, 889220.3.358_7.peg, 889220.3.359_6.peg, 889220.3.442_5.peg

Subsystem: Purine synthesis